Steroid biosynthesis in Pseudomonas aeruginosa
Subsystem of Pseudomonas_aeruginosa_RSW8_SEED_model (liaochen1988/Source_code_for_Pseudomonas_Metabolomics_Paper), a genome-scale metabolic model of Pseudomonas aeruginosa. It holds 3 reactions and 2 genes.
The model file names no subsystems; reactions are grouped by the subsystem or pathway that their identifiers have in BiGG, VMH, KEGG or MetaCyc, so a group may be only a fragment of its pathway.

reaction | equation | compartment | EC | gene rule | PMID
rxn07312 | S-Adenosyl-L-methionine + Cycloartenol ⇌ S-Adenosyl-homocysteine + H+ + 24-Methylenecycloartanol | cytosol_0 | 2.1.1.41 | fig|287.6647.peg.403 | -
S-Adenosyl-L-methionine:zymosterol C-methyltransferase | S-Adenosyl-L-methionine + Zymosterol ⇌ S-Adenosyl-homocysteine + H+ + Fecosterol | cytosol_0 | 2.1.1.41 | fig|287.6647.peg.403 | -
(S)-2,3-Epoxysqualene mutase (cyclizing, lanosterol-forming) | Squalene 2,3-oxide ⇌ Lanosterol | cytosol_0 | 5.4.99.7 | fig|287.6647.peg.3026 | -

Genes: fig|287.6647.peg.403, fig|287.6647.peg.3026